One subsystem of 1950664.0 (lanl/friendlyNets), a genome-scale metabolic model of Bacteroidales bacterium UBA5918: 13 reactions and 11 genes.
The model file names no subsystems; reactions are grouped by the subsystem or pathway that their identifiers have in BiGG, VMH, KEGG or MetaCyc, so a group may be only a fragment of its pathway.

1. 5,6,7,8-tetrahydrobiopterin:NAD+ oxidoreductase, EC 1.5.1.34, 1.6.99.7
   Dihydrobiopterin + NADH + H+ ⇌ Tetrahydrobiopterin + NAD  (cytosol)
   Genes: MDA3823932.1

2. 5,6,7,8-tetrahydrobiopterin:NADP+ oxidoreductase, EC 1.5.1.34
   NADPH + H+ + Dihydrobiopterin ⇌ NADP + Tetrahydrobiopterin  (cytosol)
   Genes: MDA3823932.1

3. chorismate:L-glutamine aminotransferase, EC 2.6.1.85
   L-Glutamine + Chorismate ⇌ ADC + L-Glutamate  (cytosol)
   Genes: MDA3824210.1

4. GTP 8,9-hydrolase, EC 3.5.4.16
   H2O + GTP → Formamidopyrimidine nucleoside triphosphate  (cytosol)
   Genes: MDA3822970.1

5. formamidopyrimidine nucleoside triphosphate amidohydrolase, EC 3.5.4.16
   Formamidopyrimidine nucleoside triphosphate + H2O ⇌ 2,5-Diaminopyrimidine nucleoside triphosphate + Formate + H+  (cytosol)
   Genes: MDA3822970.1

6. 2,5-Diaminopyrimidine nucleoside triphosphate mutase, EC 3.5.4.16
   2,5-Diaminopyrimidine nucleoside triphosphate ⇌ 2,5-Diamino-6-(5'-triphosphoryl-3',4'-trihydroxy-2'-oxopentyl)- amino-4-oxopyrimidine  (cytosol)
   Genes: MDA3822086.1 or MDA3822970.1

7. 2-Amino-4-hydroxy-6-(erythro-1,2,3-trihydroxypropyl) dihydropteridine triphosphate hydrolase, EC 3.5.4.16
   2,5-Diamino-6-(5'-triphosphoryl-3',4'-trihydroxy-2'-oxopentyl)- amino-4-oxopyrimidine → 7,8-Dihydroneopterin 3'-triphosphate + H2O  (cytosol)
   Genes: MDA3822970.1 or MDA3823194.1

8. 2-amino-4-hydroxy-6-(erythro-1,2,3-trihydroxypropyl) dihydropteridine triphosphate lyase, EC 4.2.3.12
   7,8-Dihydroneopterin 3'-triphosphate ⇌ 6-Pyruvoyltetrahydropterin + Triphosphate  (cytosol)
   Genes: MDA3822946.1

9. 2-Amino-4-hydroxy-6-(erythro-1,2,3-trihydroxypropyl) dihydropteridine triphosphate phosphohydrolase (alkaline optimum), EC 3.1.3.1
   3 H2O + 7,8-Dihydroneopterin 3'-triphosphate → 3 Phosphate + 3 H+ + Dihydroneopterin  (cytosol)
   Genes: MDA3821247.1 or MDA3823014.1

10. 2-amino-4-hydroxy-6-(D-erythro-1,2,3-trihydroxypropyl)-7,8-dihydropteridine glycolaldehyde-lyase, EC 4.1.2.25
   Dihydroneopterin ⇌ Glycolaldehyde + 6-hydroxymethyl dihydropterin  (cytosol)
   Genes: MDA3821594.1

11. ATP:2-amino-4-hydroxy-6-hydroxymethyl-7,8-dihydropteridine 6'-pyrophosphotransferase, EC 2.7.6.3
   ATP + 6-hydroxymethyl dihydropterin → AMP + H+ + 2-Amino-4-hydroxy-6-hydroxymethyl-7-8-dihydropteridinediphosphate  (cytosol)
   Genes: MDA3822023.1

12. 2-amino-4-hydroxy-6-hydroxymethyl-7,8-dihydropteridine-diphosphate:4-aminobenzoate 2-amino-4-hydroxydihydropteridine-6-methenyltransferase, EC 2.5.1.15
   ABEE + 2-Amino-4-hydroxy-6-hydroxymethyl-7-8-dihydropteridinediphosphate → PPi + H+ + Dihydropteroate  (cytosol)
   Genes: MDA3822858.1 or MDA3822023.1

13. 2-amino-4-hydroxy-6-hydroxymethyl-7,8-dihydropteridine:4-aminobenzoate 2-amino-4-hydroxydihydropteridine-6-methenyltransferase, EC 2.5.1.15
   ABEE + 6-hydroxymethyl dihydropterin ⇌ H2O + Dihydropteroate  (cytosol)
   Genes: MDA3822858.1 or MDA3822023.1

Genes: MDA3822858.1, MDA3822023.1, MDA3821594.1, MDA3822970.1, MDA3823194.1, MDA3822086.1, MDA3822946.1, MDA3821247.1, MDA3823014.1, MDA3823932.1, MDA3824210.1

Subsystem: Folate biosynthesis